Peptide metabolism in Bacillus nealsonii AAU1
Subsystem of AGORA 1.03 Bacillus nealsonii AAU1, a genome-scale metabolic model of Bacillus nealsonii AAU1. It holds 18 reactions and 6 genes.

reaction | equation | compartment | EC | gene rule | PMID
Hydrolysis of L-alanyl-L-aspartate | L-alanyl-L-aspartate + H2O ⇌ L-alanine + L-aspartate(1-) | cytosol | - | (g.31084.CDS.2803 or g.31084.CDS.3265 or g.31084.CDS.2884 or g.31084.CDS.1079) or g.31084.CDS.1816 or g.31084.CDS.4020 | -
Hydrolysis of L-alanyl-L-glutamine | L-alanyl-L-glutamine + H2O ⇌ L-alanine + L-glutamine | cytosol | - | (g.31084.CDS.1079 or g.31084.CDS.2884 or g.31084.CDS.3265 or g.31084.CDS.2803) or g.31084.CDS.1816 or g.31084.CDS.4020 | -
Hydrolysis of L-alanyl-L-glutamate | L-alanyl-L-glutamate + H2O ⇌ L-alanine + L-glutamate(1-) | cytosol | - | (g.31084.CDS.1079 or g.31084.CDS.2884 or g.31084.CDS.3265 or g.31084.CDS.2803) or g.31084.CDS.1816 or g.31084.CDS.4020 | -
Hydrolysis of L-alanylglycine | L-alanylglycine + H2O ⇌ L-alanine + Glycine | cytosol | - | (g.31084.CDS.1079 or g.31084.CDS.2803 or g.31084.CDS.2884 or g.31084.CDS.3265) or g.31084.CDS.1816 or g.31084.CDS.4020 | -
Hydrolysis of L-alanyl-L-histidine | L-alanyl-L-histidine + H2O ⇌ L-alanine + L-histidine | cytosol | - | (g.31084.CDS.1079 or g.31084.CDS.2803 or g.31084.CDS.2884 or g.31084.CDS.3265) or g.31084.CDS.1816 or g.31084.CDS.4020 | -
Hydrolysis of L-alanyl-L-leucine | L-alanyl-L-leucine + H2O ⇌ L-alanine + L-leucine | cytosol | - | (g.31084.CDS.1079 or g.31084.CDS.3265 or g.31084.CDS.2884 or g.31084.CDS.2803) or g.31084.CDS.1816 or g.31084.CDS.4020 | -
Hydrolysis of L-alanyl-L-threonine | L-alanyl-L-threonine + H2O ⇌ L-alanine + L-threonine | cytosol | - | (g.31084.CDS.2803 or g.31084.CDS.2884 or g.31084.CDS.3265 or g.31084.CDS.1079) or g.31084.CDS.1816 or g.31084.CDS.4020 | -
Hydrolysis of L-methionyl-L-alanine | H2O + L-methionyl-L-alanine ⇌ L-alanine + L-methionine | cytosol | - | (g.31084.CDS.1079 or g.31084.CDS.2803 or g.31084.CDS.2884 or g.31084.CDS.3265) or g.31084.CDS.1816 or g.31084.CDS.4020 | -
Hydrolysis of Glycyl-L-methionine | Glycyl-L-methionine + H2O ⇌ Glycine + L-methionine | cytosol | - | (g.31084.CDS.2803 or g.31084.CDS.3265 or g.31084.CDS.2884 or g.31084.CDS.1079) or g.31084.CDS.1816 or g.31084.CDS.4020 | -
Hydrolysis of Glycyl-L-asparagine | Glycyl-L-asparagine + H2O ⇌ L-asparagine + Glycine | cytosol | - | (g.31084.CDS.1079 or g.31084.CDS.2803 or g.31084.CDS.3265 or g.31084.CDS.2884) or g.31084.CDS.1816 or g.31084.CDS.4020 | -
Hydrolysis of Glycyl-L-aspartate | Glycyl-L-aspartate + H2O ⇌ L-aspartate(1-) + Glycine | cytosol | - | (g.31084.CDS.2803 or g.31084.CDS.3265 or g.31084.CDS.2884 or g.31084.CDS.1079) or g.31084.CDS.1816 or g.31084.CDS.4020 | -
Hydrolysis of Glycyl-L-glutamine | Glycyl-L-glutamine + H2O ⇌ L-glutamine + Glycine | cytosol | - | (g.31084.CDS.2803 or g.31084.CDS.3265 or g.31084.CDS.2884 or g.31084.CDS.1079) or g.31084.CDS.1816 or g.31084.CDS.4020 | -
Hydrolysis of Glycyl-L-glutamate | Glycyl-L-glutamate + H2O ⇌ L-glutamate(1-) + Glycine | cytosol | - | (g.31084.CDS.1079 or g.31084.CDS.3265 or g.31084.CDS.2884 or g.31084.CDS.2803) or g.31084.CDS.1816 or g.31084.CDS.4020 | -
Hydrolysis of Glycylleucine | Glycylleucine + H2O ⇌ Glycine + L-leucine | cytosol | 3.4.11.2 | (g.31084.CDS.1079 or g.31084.CDS.2803 or g.31084.CDS.2884 or g.31084.CDS.3265) or g.31084.CDS.1816 or g.31084.CDS.4020 | -
Hydrolysis of Glycylphenylalanine | Glycylphenylalanine + H2O ⇌ Glycine + L-phenylalanine | cytosol | 3.4.11.2, 3.4.13 | (g.31084.CDS.2803 or g.31084.CDS.3265 or g.31084.CDS.2884 or g.31084.CDS.1079) or g.31084.CDS.1816 or g.31084.CDS.4020 | -
Hydrolysis of Prolylglycine | Glycylproline + H2O ⇌ Glycine + L-proline | cytosol | 3.4.13.18 | (g.31084.CDS.2803 or g.31084.CDS.3265 or g.31084.CDS.2884 or g.31084.CDS.1079) or g.31084.CDS.1816 or g.31084.CDS.4020 | -
Hydrolysis of Glycyl-L-tyrosine | Glycyl-L-tyrosine + H2O ⇌ Glycine + L-tyrosine | cytosol | - | (g.31084.CDS.2803 or g.31084.CDS.3265 or g.31084.CDS.2884 or g.31084.CDS.1079) or g.31084.CDS.1816 or g.31084.CDS.4020 | -
Gly-Cys aminopeptidase | Gly-Cys + H2O → L-cysteine + Glycine | cytosol | - | (g.31084.CDS.2884 or g.31084.CDS.3265 or g.31084.CDS.2803 or g.31084.CDS.1079) or g.31084.CDS.1816 or g.31084.CDS.4020 | -